One subsystem of KBase model GCF_000219805.1, a genome-scale metabolic model of Weissella koreensis KACC 15510: 9 reactions and 9 genes.
The model file names no subsystems; reactions are grouped by the subsystem or pathway that their identifiers have in BiGG, VMH, KEGG or MetaCyc, so a group may be only a fragment of its pathway.

- ATP + D-Ribulose <-> ADP + H+ + D-Ribulose5-phosphate in the cytosol. ATP:D-ribulose 5-phosphotransferase (EC 2.7.1.16, 2.7.1.47), encoded by WKK_RS01670.
- Xylose <-> D-Lyxulose in the cytosol. D-xylose aldose-ketose-isomerase (EC 5.3.1.5), encoded by xylA [WKK_RS04545].
- ATP + D-Lyxulose <-> ADP + H+ + D-Xylulose5-phosphate in the cytosol. ATP:D-xylulose 5-phosphotransferase (EC 2.7.1.17), encoded by xylB [WKK_RS04550].
- L-ribulose-5-phosphate <-> D-Xylulose5-phosphate in the cytosol. L-ribulose-5-phosphate 4-epimerase (EC 5.1.3.4), encoded by WKK_RS01665.
- UTP + Glucose-1-phosphate <-> PPi + UDP-glucose in the cytosol. UTP:alpha-D-glucose-1-phosphate uridylyltransferase (EC 2.7.7.9), encoded by galU [WKK_RS05270].
- NADP + L-Lyxitol <-> NADPH + H+ + L-Arabinose in the cytosol. L-Arabitol:NADP+ 1-oxidoreductase (EC 1.1.1.21), encoded by WKK_RS03665 and WKK_RS05885 and WKK_RS01650.
- L-Arabinose <-> L-Ribulose in the cytosol. L-Arabinose aldose-ketose-isomerase (EC 5.3.1.4), encoded by araA [WKK_RS01660].
- ATP + L-Ribulose <-> ADP + H+ + L-ribulose-5-phosphate in the cytosol. ATP:L-ribulose 5-phosphotransferase (EC 2.7.1.16), encoded by WKK_RS01670.
- H2O + NADP + 2,5-Dioxopentanoate -> NADPH + 2-Oxoglutarate + 2 H+ in the cytosol. 2,5-dioxopentanoate:NADP+ 5-oxidoreductase (EC 1.2.1.26, 1.2.1.3), no gene assigned.

Genes: xylB, WKK_RS01665, WKK_RS01670, araA, xylA, galU, WKK_RS03665, WKK_RS05885, WKK_RS01650

Subsystem: Pentose and glucuronate interconversions